469615.12 (emmamglass/ProbioticsAndWomensHealth): Phenylalanine, tyrosine and tryptophan biosynthesis
Organism: Fusobacterium gonidiaformans ATCC 25563
14 reactions and 16 genes.
The model file names no subsystems; reactions are grouped by the subsystem or pathway that their identifiers have in BiGG, VMH, KEGG or MetaCyc, so a group may be only a fragment of its pathway.
Gene identifiers with a prefix, such as mdv:C5Q96_00430, appear to be sequence matches in KEGG and can belong to other species.

- Oxaloacetate + Pretyrosine <=> L-Aspartate + Prephenate in the cytosol. L-arogenate:2-oxoglutarate aminotransferase (EC 2.6.1.57, 2.6.1.78), encoded by mdv:C5Q96_00430 or fgo:C4N16_05180.
- H+ + Prephenate => H2O + CO2 + Phenylpyruvate in the cytosol. Prephenate Dehydratase (EC 4.2.1.51, 4.2.1.91), encoded by fva:FV113G1_16900.
- Phosphoenolpyruvate + D-Erythrose4-phosphate + H2O => DAHP + Phosphate in the cytosol. Dahpsyn-Rxn.N (EC 2.5.1.54, 4.1.2.15), encoded by fgo:C4N16_01330 or paeu:BN889_07171.
- DAHP => Phosphate + 5-Dehydroquinate in the cytosol. 3-Dehydroquinate-Synthase-Rxn.D (EC 4.2.3.4), no gene assigned.
- 5-Dehydroquinate <=> H2O + 3-Dehydroshikimate in the cytosol. 3-DEHYDROQUINATE-DEHYDRATASE-RXN (EC 4.2.1.10), encoded by fgo:C4N16_05370.
- Shikimate + NADP <=> 3-Dehydroshikimate + NADPH + H+ in the cytosol. Shikimate 5-Dehydrogenase (EC 1.1.1.25, 1.1.1.282), encoded by ptp:RCA23_c30470 or fgo:C4N16_05375.
- ATP + Shikimate <=> 3-phosphoshikimate + ADP + H+ in the cytosol. ATP:shikimate 3-phosphotransferase (EC 2.7.1.71), encoded by fgo:C4N16_04875.
- Phosphoenolpyruvate + 3-phosphoshikimate => Phosphate + 5-O--1-Carboxyvinyl-3-phosphoshikimate in the cytosol. 3-Phosphoshikimate 1-Carboxyvinyltransferase (EC 2.5.1.19), encoded by fgo:C4N16_05390.
- 5-O--1-Carboxyvinyl-3-phosphoshikimate => Phosphate + Chorismate in the cytosol. Chorismate Synthase (EC 4.2.3.5), encoded by fgo:C4N16_05385.
- L-Glutamine + Chorismate => Pyruvate + L-Glutamate + Anthranilate + H+ in the cytosol. ANS (EC 4.1.3.27), encoded by bba:Bd0234 or sen:SACE_5354.
- Anthranilate + PRPP => N-5-phosphoribosyl-anthranilate + PPi + H+ in the cytosol. ANPRT (EC 2.4.2.18), encoded by daa:AKL17_1428.
- NH3 + Chorismate => H2O + Pyruvate + H+ + Anthranilate in the cytosol. Chorismate Pyruvate-Lyase (Amino-Accepting; Anthranilate-Forming) (EC 4.1.3.27), encoded by bba:Bd0234 or sen:SACE_5354.
- Chorismate => Prephenate in the cytosol. Chorismate Mutase (EC 5.4.99.5), encoded by fnf:BSQ88_04215 or fgo:C4N16_08275.
- H+ + Pretyrosine => H2O + CO2 + L-Phenylalanine in the cytosol. L-Arogenate hydro-lyase (decarboxylating) (EC 4.2.1.51, 4.2.1.91), encoded by fva:FV113G1_16900.

Genes: bba:Bd0234, sen:SACE_5354, mdv:C5Q96_00430, fgo:C4N16_05180, fgo:C4N16_01330, paeu:BN889_07171, ptp:RCA23_c30470, fgo:C4N16_05375, daa:AKL17_1428, fnf:BSQ88_04215, fgo:C4N16_08275, fgo:C4N16_05370, fgo:C4N16_04875, fva:FV113G1_16900, fgo:C4N16_05385, fgo:C4N16_05390